Pathway: Pyruvate metabolism - Escherichia coli KO11FL
KEGG pathway ekf00620
Organism: Escherichia coli KO11FL (Prokaryotes > Bacteria > Enterobacteria > Escherichia)
Genes are placed on KEGG's reference pathway by orthology. The organism may not use every step.
Class: Metabolism > Carbohydrate metabolism

## Pyruvate oxidation, pyruvate => acetyl-CoA (module M00307, complete in this genome)
1) Pyruvate + Thiamin diphosphate => 2-(alpha-Hydroxyethyl)thiamine diphosphate. Pyruvate + Thiamin diphosphate <=> 2-(alpha-Hydroxyethyl)thiamine diphosphate + CO2 (R00014, EC 1.2.4.1). Catalysed by pyruvate dehydrogenase E1 component: aceE (KO11_00545).
2) 2-(alpha-Hydroxyethyl)thiamine diphosphate + Enzyme N6-(lipoyl)lysine <=> [Dihydrolipoyllysine-residue acetyltransferase] S-acetyldihydrolipoyllysine + Thiamin diphosphate (R03270, EC 1.2.4.1). Catalysed by pyruvate dehydrogenase E1 component: aceE.
3) [Dihydrolipoyllysine-residue acetyltransferase] S-acetyldihydrolipoyllysine <=> Acetyl-CoA + Enzyme N6-(dihydrolipoyl)lysine. Acetyl-CoA + Enzyme N6-(dihydrolipoyl)lysine <=> CoA + [Dihydrolipoyllysine-residue acetyltransferase] S-acetyldihydrolipoyllysine (R02569, EC 2.3.1.12). Catalysed by pyruvate dehydrogenase E2 component (dihydrolipoyllysine-residue acetyltransferase): aceF (KO11_00550).
Alternative to steps 1-3: Pyruvate => Acetyl-CoA. Pyruvate + CoA + NAD+ <=> Acetyl-CoA + CO2 + NADH + H+ (R00209, EC 1.2.1.104). Catalysed by pyruvate dehydrogenase E1 component: aceE; dihydrolipoyl dehydrogenase: lpd (KO11_00555); pyruvate dehydrogenase E2 component (dihydrolipoyllysine-residue acetyltransferase): aceF. Alternatively: 2 Reduced ferredoxin + Acetyl-CoA + CO2 + 2 H+ <=> 2 Oxidized ferredoxin + Pyruvate + CoA (R01196, EC 1.2.7.1). Catalysed by pyruvate-ferredoxin/flavodoxin oxidoreductase: KO11_15725. Alternatively: Pyruvate + CoA + Oxidized flavodoxin <=> Acetyl-CoA + CO2 + Reduced flavodoxin (R10866, EC 1.2.8.1). Catalysed by pyruvate-ferredoxin/flavodoxin oxidoreductase: KO11_15725.
4) Enzyme N6-(dihydrolipoyl)lysine <=> Enzyme N6-(lipoyl)lysine. Enzyme N6-(dihydrolipoyl)lysine + NAD+ <=> Enzyme N6-(lipoyl)lysine + NADH + H+ (R07618, EC 1.8.1.4). Catalysed by dihydrolipoyl dehydrogenase: lpd.

## Phosphate acetyltransferase-acetate kinase pathway, acetyl-CoA => acetate (module M00579, complete in this genome)
1) Acetyl-CoA <=> Acetyl phosphate. Acetyl-CoA + Orthophosphate <=> CoA + Acetyl phosphate (R00230, EC 2.3.1.8). Catalysed by phosphotransacetylase: eutD (KO11_10570); phosphate acetyltransferase: pta (KO11_11210).
2) Acetyl phosphate <=> Acetate. ATP + Acetate <=> ADP + Acetyl phosphate (R00315, EC 2.7.2.1). Catalysed by acetate kinase: ackA (KO11_11215).

## CAM (Crassulacean acid metabolism), dark (module M00168, complete in this genome)
1) Phosphoenolpyruvate + CO2 => Oxaloacetate. Orthophosphate + Oxaloacetate <=> H2O + Phosphoenolpyruvate + CO2 (R00345, EC 4.1.1.31). Catalysed by phosphoenolpyruvate carboxylase: ppc (KO11_02550).
2) Oxaloacetate <=> (S)-Malate. (S)-Malate + NAD+ <=> Oxaloacetate + NADH + H+ (R00342, EC 1.1.1.37). Catalysed by malate dehydrogenase: mdh (KO11_06520).

## Further reactions
(S)-Malate <=> Pyruvate + CO2. (S)-Malate + NADP+ <=> Pyruvate + CO2 + NADPH + H+ (R00216, EC 1.1.1.40). Catalysed by malate dehydrogenase (oxaloacetate-decarboxylating)(NADP+): maeB (KO11_10545).
Pyruvate <=> Phosphoenolpyruvate. ATP + Pyruvate + H2O <=> AMP + Phosphoenolpyruvate + Orthophosphate (R00199, EC 2.7.9.2). Catalysed by pyruvate, water dikinase: pps (KO11_14235).
Phosphoenolpyruvate => Pyruvate. ATP + Pyruvate <=> ADP + Phosphoenolpyruvate (R00200, EC 2.7.1.40). Catalysed by pyruvate kinase: pykF (KO11_14365), pykA (KO11_13430).
Acetyl phosphate => Acetate. Acetyl phosphate + H2O <=> Acetate + Orthophosphate (R00317, EC 3.6.1.7). Catalysed by acylphosphatase: yccX (KO11_17885).
Acetyl-CoA + Formate <=> Pyruvate. Acetyl-CoA + Formate <=> CoA + Pyruvate (R00212, EC 2.3.1.54). Catalysed by formate C-acetyltransferase: tdcE (KO11_07115), pflB-L1 (KO11_18240), pflB-L2 (KO11_18280), pflB-L3 (KO11_18320), pflB-L4 (KO11_18360), pflB-L5 (KO11_18400), pflB-L6 (KO11_18440), pflB-L7 (KO11_18480), pflB-L8 (KO11_18520), pflB-L9 (KO11_18560), pflB-L10 (KO11_18600), pflB-L11 (KO11_18640), pflB-L12 (KO11_18680), pflB-L13 (KO11_18720), pflB-L14 (KO11_18760), pflB-L15 (KO11_18800), pflB-L16 (KO11_18840), pflB-L17 (KO11_18880), pflB-L18 (KO11_18920), pflB-L19 (KO11_18960), pflB-L20 (KO11_19000).
Acetate <=> Acetyl adenylate. ATP + Acetate <=> Diphosphate + Acetyl adenylate (R00316, EC 6.2.1.1). Catalysed by acetyl-CoA synthetase: acs (KO11_02020).
Acetyl adenylate <=> Acetyl-CoA. Acetyl adenylate + CoA <=> AMP + Acetyl-CoA (R00236, EC 6.2.1.1). Catalysed by acetyl-CoA synthetase: acs.
Acetyl-CoA => Acetoacetyl-CoA. 2 Acetyl-CoA <=> CoA + Acetoacetyl-CoA (R00238, EC 2.3.1.9). Catalysed by acetyl-CoA C-acetyltransferase: yqeF (KO11_08585).
Acetyl-CoA => (S)-Malate. (S)-Malate + CoA <=> Acetyl-CoA + H2O + Glyoxylate (R00472, EC 2.3.3.9). Catalysed by malate synthase: aceB (KO11_02325), glcB (KO11_07835).
Pyruvate => Acetate. Pyruvate + Ubiquinone + H2O <=> Acetate + Ubiquinol + CO2 (R03145, EC 1.2.5.1). Catalysed by pyruvate dehydrogenase (quinone): poxB (KO11_19155).
Acetyl-CoA => Malonyl-CoA. ATP + Acetyl-CoA + HCO3- <=> ADP + Orthophosphate + Malonyl-CoA (R00742, EC 6.4.1.2). Catalysed by acetyl-CoA carboxylase, biotin carboxylase subunit: accC (KO11_06420); acetyl-CoA carboxylase carboxyl transferase subunit alpha: accA (KO11_00895); acetyl-CoA carboxylase carboxyl transferase subunit beta: accD (KO11_11115); acetyl-CoA carboxylase biotin carboxyl carrier protein: accB (KO11_06425).
Acetyl-CoA => alpha-Isopropylmalate. alpha-Isopropylmalate + CoA <=> Acetyl-CoA + 3-Methyl-2-oxobutanoic acid + H2O (R01213, EC 2.3.3.13). Catalysed by 2-isopropylmalate synthase: leuA (KO11_00365).
Pyruvate <=> (R)-Lactate. (R)-Lactate + Quinone <=> Pyruvate + Hydroquinone (R11591, EC 1.1.5.12). Catalysed by D-lactate dehydrogenase (quinone): dld (KO11_11960).
(R)-Lactate <=> Pyruvate. (R)-Lactate + NAD+ <=> Pyruvate + NADH + H+ (R00704, EC 1.1.1.28). Catalysed by D-lactate dehydrogenase (quinone): dld; D-lactate dehydrogenase: ldhA (KO11_15710).
Oxaloacetate <=> Phosphoenolpyruvate. ATP + Oxaloacetate <=> ADP + Phosphoenolpyruvate + CO2 (R00341, EC 4.1.1.49). Catalysed by phosphoenolpyruvate carboxykinase (ATP): pck (KO11_05785).
Phosphoenolpyruvate => Pyruvate. Nucleoside triphosphate + Pyruvate <=> NDP + Phosphoenolpyruvate (R02320, EC 2.7.1.40). Catalysed by pyruvate kinase: pykF, pykA.
(S)-Malate <=> Fumarate. (S)-Malate <=> Fumarate + H2O (R01082, EC 4.2.1.2). Catalysed by fumarate hydratase D: KO11_14370; fumarate hydratase, class I: fumB (KO11_01725), fumA (KO11_14690); fumarate hydratase, class II: fumC (KO11_14695); fumarate hydratase E: yggD (KO11_08100).
Fumarate => Succinate. Quinone + Succinate <=> Hydroquinone + Fumarate (R02164, EC 1.3.5.1). Catalysed by succinate dehydrogenase flavoprotein subunit: frdA_2 (KO11_01555); succinate dehydrogenase iron-sulfur subunit: frdB (KO11_01560); succinate dehydrogenase subunit C: frdC (KO11_01565); succinate dehydrogenase subunit D: frdD (KO11_01570).
(S)-Malate <=> Oxaloacetate. (S)-Malate + FAD <=> Oxaloacetate + FADH2 (R01257, EC 1.1.5.4). Catalysed by malate dehydrogenase (quinone): mqo (KO11_11580).
(S)-Lactate => Pyruvate. (S)-Lactate + 2 Ferricytochrome c <=> Pyruvate + 2 Ferrocytochrome c + 2 H+ (R00196, EC 1.1.2.3). Catalysed by L-lactate dehydrogenase (cytochrome): lldD (KO11_04660).
Ethanol <=> Acetaldehyde. Ethanol + NADP+ <=> Acetaldehyde + NADPH + H+ (R00746, EC 1.1.1.2). Catalysed by alcohol/geraniol dehydrogenase (NADP+): yjgB (KO11_22990); alcohol dehydrogenase (NADP+): yahK (KO11_21950).
Acetaldehyde <=> Acetyl-CoA. Acetaldehyde + CoA + NAD+ <=> Acetyl-CoA + NADH + H+ (R00228, EC 1.2.1.10). Catalysed by aldehyde dehydrogenase: eutE (KO11_10585); acetaldehyde dehydrogenase / alcohol dehydrogenase: adhE (KO11_16620); acetaldehyde dehydrogenase: mhpF (KO11_21825).
Acetaldehyde <=> Acetate. Acetaldehyde + NADP+ + H2O <=> Acetate + NADPH + H+ (R00711, EC 1.2.1.-). Catalysed by aldehyde dehydrogenase: aldB (KO11_04770).
Ethanol <=> Acetaldehyde. Ethanol + NAD+ <=> Acetaldehyde + NADH + H+ (R00754, EC 1.1.1.1). Catalysed by S-(hydroxymethyl)glutathione dehydrogenase / alcohol dehydrogenase: frmA (KO11_21800); alcohol dehydrogenase: eutG (KO11_10595); acetaldehyde dehydrogenase / alcohol dehydrogenase: adhE; alcohol dehydrogenase: yiaY (KO11_04765), adhB-1 (KO11_18230), adhB-2 (KO11_18270), adhB-3 (KO11_18310), adhB-4 (KO11_18350), adhB-5 (KO11_18390), adhB-6 (KO11_18430), adhB-7 (KO11_18470), adhB-8 (KO11_18510), adhB-9 (KO11_18550), adhB-10 (KO11_18590), adhB-11 (KO11_18630), adhB-12 (KO11_18670), adhB-13 (KO11_18710), adhB-14 (KO11_18750), adhB-15 (KO11_18790), adhB-16 (KO11_18830), adhB-17 (KO11_18870), adhB-18 (KO11_18910), adhB-19 (KO11_18950), adhB-20 (KO11_18990).
(R)-S-Lactoylglutathione => (R)-Lactate. (R)-S-Lactoylglutathione + H2O <=> Glutathione + (R)-Lactate (R01736, EC 3.1.2.6). Catalysed by hydroxyacylglutathione hydrolase: gloB (KO11_01005), ycbL (KO11_18095).
(R)-Lactaldehyde <=> Methylglyoxal. (R)-Lactaldehyde + NAD+ <=> Methylglyoxal + NADH + H+ (R02527, EC 1.1.1.79). Catalysed by glyoxylate/hydroxypyruvate reductase: ghrA (KO11_17565).
Methylglyoxal => Pyruvate. Methylglyoxal + NAD+ + H2O <=> Pyruvate + NADH + H+ (R00203, EC 1.2.1.22). Catalysed by lactaldehyde dehydrogenase / glycolaldehyde dehydrogenase: aldA (KO11_15310).
(S)-Lactaldehyde => (S)-Lactate. (S)-Lactaldehyde + NAD+ + H2O <=> (S)-Lactate + NADH + H+ (R01446, EC 1.2.1.22). Catalysed by lactaldehyde dehydrogenase / glycolaldehyde dehydrogenase: aldA.
Methylglyoxal => (R)-Lactate. (R)-Lactate <=> Methylglyoxal + H2O (R09796, EC 4.2.1.130). Catalysed by D-lactate dehydratase / protein deglycase: hchA (KO11_12890).
(R)-S-Lactoylglutathione <=> Methylglyoxal. (R)-S-Lactoylglutathione <=> Glutathione + Methylglyoxal (R02530, EC 4.4.1.5). Catalysed by lactoylglutathione lyase: gloA (KO11_14490).

## Other genes on the map
ghrB (KO11_04960): bifunctional glyoxylate/hydroxypyruvate reductase B [K00090; EC 1.1.1.79, 1.1.1.81, 1.1.1.215]

## Modules complete in this genome
Phosphate acetyltransferase-acetate kinase pathway, acetyl-CoA => acetate (M00579)
CAM (Crassulacean acid metabolism), dark (M00168)
Pyruvate oxidation, pyruvate => acetyl-CoA (M00307)
